iECED1_1282 (pascalaldo/bigg_models_data): Transport, periplasmatic
Organism: an organism or community that the file does not name
7 reactions and 2 genes.
The model file names no subsystems; reactions are grouped by the subsystem or pathway that their identifiers have in BiGG, VMH, KEGG or MetaCyc, so a group may be only a fragment of its pathway.

1. L-alanine reversible transport via proton symport (periplasm)
   L-Alanine [periplasm] + H+ [periplasm] <=> L-Alanine [cytosol] + H+ [cytosol]

2. L-aspartate transport in via proton symport (periplasm) reversible
   L-Aspartate [periplasm] + H+ [periplasm] <=> L-Aspartate [cytosol] + H+ [cytosol]

3. cytidine transport in via proton symport, reversible (periplasm)
   Cytidine [periplasm] + H+ [periplasm] <=> Cytidine [cytosol] + H+ [cytosol]
   Genes: ECED1_2849

4. glycine reversible transport via proton symport (periplasm)
   Glycine [periplasm] + H+ [periplasm] <=> Glycine [cytosol] + H+ [cytosol]

5. thymidine transport in via proton symport, reversible (periplasm)
   H+ [periplasm] + Thymidine [periplasm] <=> H+ [cytosol] + Thymidine [cytosol]
   Genes: ECED1_2849

6. uracil transport in via proton symport, reversible (periplasm)
   H+ [periplasm] + Uracil [periplasm] <=> H+ [cytosol] + Uracil [cytosol]
   Genes: ECED1_1162

7. uridine transport in via proton symport, reversible (periplasm)
   H+ [periplasm] + Uridine [periplasm] <=> H+ [cytosol] + Uridine [cytosol]
   Genes: ECED1_2849

Genes: ECED1_2849, ECED1_1162